Fatty acid biosynthesis in Desulfurivibrio alkaliphilus AHT 2
Subsystem of KBase model GCF_000092205.1, a genome-scale metabolic model of Desulfurivibrio alkaliphilus AHT 2. It holds 22 reactions and 15 genes.
The model file names no subsystems; reactions are grouped by the subsystem or pathway that their identifiers have in BiGG, VMH, KEGG or MetaCyc, so a group may be only a fragment of its pathway.

1. biotin-carboxyl-carrier-protein:carbon-dioxide ligase (ADP-forming), EC 6.3.4.14
   ATP + H2CO3 + Holo-[carboxylase] ⇌ ADP + Phosphate + H+ + Carboxybiotin-carboxyl-carrier protein  (cytosol)
   Genes: DAAHT2_RS12430 and DAAHT2_RS02335

2. [Acyl-carrier-protein] acetyltransferase
   CoA + H+ + hexadecanoyl-acp ⇌ Palmitoyl-CoA + ACP  (cytosol)
   Genes: DAAHT2_RS05990

3. Malonyl-CoA:[acyl-carrier-protein] S-malonyltransferase, EC 2.3.1.39, 2.3.1.85, 2.3.1.86
   H+ + Malonyl-CoA + ACP ⇌ CoA + Malonyl-acyl-carrierprotein-  (cytosol)
   Genes: DAAHT2_RS05990

4. butyryl-[acyl-carrier protein]:malonyl-[acyl-carrier-protein] C-acyltransferase (decarboxylating), EC 2.3.1.179, 2.3.1.180, 2.3.1.41
   Butyryl-ACP + Malonyl-acyl-carrierprotein- → CO2 + 3-Oxohexanoyl-[acp] + ACP  (cytosol)
   Genes: DAAHT2_RS05780 and DAAHT2_RS06595 and DAAHT2_RS05720 and DAAHT2_RS05675 and DAAHT2_RS06565 and DAAHT2_RS05790

5. (3R)-3-Hydroxyhexanoyl-[acyl-carrier-protein]:NADP+ oxidoreductase, EC 1.1.1.100, 2.3.1.85, 2.3.1.86
   NADP + D-3-Hydroxyhexanoyl-[acp] ⇌ NADPH + 3-Oxohexanoyl-[acp]  (cytosol)
   Genes: DAAHT2_RS08620 and DAAHT2_RS05710 and DAAHT2_RS06575 and DAAHT2_RS11795

6. acetyl-CoA:[acyl-carrier-protein] S-acetyltransferase, EC 2.3.1.179, 2.3.1.180, 2.3.1.38
   Acetyl-CoA + ACP ⇌ CoA + Acetyl-ACP  (cytosol)
   Genes: DAAHT2_RS05780 and DAAHT2_RS05720 and DAAHT2_RS06595 and DAAHT2_RS05675 and DAAHT2_RS06565 and DAAHT2_RS05790

7. Acyl-[acyl-carrier-protein]:malonyl-[acyl-carrier-protein] C-acyltransferase (decarboxylating), EC 2.3.1.179, 2.3.1.180, 2.3.1.41
   Malonyl-acyl-carrierprotein- + Acetyl-ACP → CO2 + Acetoacetyl-ACP + ACP  (cytosol)
   Genes: DAAHT2_RS05780 and DAAHT2_RS05720 and DAAHT2_RS06595 and DAAHT2_RS05675 and DAAHT2_RS06565 and DAAHT2_RS05790

8. (3R)-3-Hydroxybutanoyl-[acyl-carrier protein]:NADP+ oxidoreductase, EC 1.1.1.100, 2.3.1.85, 2.3.1.86
   NADP + (R)-3-Hydroxybutanoyl-[acyl-carrier protein] ⇌ NADPH + Acetoacetyl-ACP  (cytosol)
   Genes: DAAHT2_RS08620 and DAAHT2_RS05710 and DAAHT2_RS11795 and DAAHT2_RS06575

9. fatty-acyl-ACP synthase (n-C14:0ACP), mitochondrial
   H2O + 2 NADP + CO2 + Myristoyl-ACP + ACP → 2 NADPH + 2 H+ + Dodecanoyl-ACP + Malonyl-acyl-carrierprotein-  (cytosol)

10. dodecanoyl-[acyl-carrier-protein]:malonyl-[acyl-carrier-protein] C-acyltransferase (decarboxylating), EC 2.3.1.179, 2.3.1.180, 2.3.1.41
   Dodecanoyl-ACP + Malonyl-acyl-carrierprotein- → CO2 + 3-oxotetradecanoyl-acp + ACP  (cytosol)
   Genes: DAAHT2_RS05780 and DAAHT2_RS06595 and DAAHT2_RS05720 and DAAHT2_RS05675 and DAAHT2_RS06565 and DAAHT2_RS05790

11. (3R)-3-Hydroxytetradecanoyl-[acyl-carrier-protein]:NADP+ oxidoreductase, EC 1.1.1.100, 2.3.1.85, 2.3.1.86
   NADP + HMA ⇌ NADPH + 3-oxotetradecanoyl-acp  (cytosol)
   Genes: DAAHT2_RS08620 and DAAHT2_RS05710 and DAAHT2_RS11795 and DAAHT2_RS06575

12. hexanoyl-[acyl-carrier protein]:malonyl-[acyl-carrier-protein] C-acyltransferase (decarboxylating), EC 2.3.1.179, 2.3.1.180, 2.3.1.41
   H+ + Hexanoyl-ACP + Malonyl-acyl-carrierprotein- → CO2 + 3-oxooctanoyl-acp + ACP  (cytosol)
   Genes: DAAHT2_RS05780 and DAAHT2_RS05720 and DAAHT2_RS06595 and DAAHT2_RS05675 and DAAHT2_RS06565 and DAAHT2_RS05790

13. (3R)-3-Hydroxyoctanoyl-[acyl-carrier-protein]:NADP+ oxidoreductase, EC 1.1.1.100, 2.3.1.85, 2.3.1.86
   NADP + (R)-3-Hydroxyoctanoyl-[acyl-carrier protein] ⇌ NADPH + H+ + 3-oxooctanoyl-acp  (cytosol)
   Genes: DAAHT2_RS08620 and DAAHT2_RS05710 and DAAHT2_RS06575 and DAAHT2_RS11795

14. Decanoyl-[acyl-carrier protein]:malonyl-[acyl-carrier-protein] C-acyltransferase (decarboxylating), EC 2.3.1.179, 2.3.1.180, 2.3.1.41
   Decanoyl-ACP + Malonyl-acyl-carrierprotein- → CO2 + 3-oxododecanoyl-acp + ACP  (cytosol)
   Genes: DAAHT2_RS05780 and DAAHT2_RS06595 and DAAHT2_RS05720 and DAAHT2_RS05675 and DAAHT2_RS05790 and DAAHT2_RS06565

15. (3R)-3-Hydroxydodecanoyl-[acyl-carrier-protein]:NADP+ oxidoreductase, EC 1.1.1.100, 2.3.1.85, 2.3.1.86
   NADP + D-3-Hydroxydodecanoyl-[acp] ⇌ NADPH + 3-oxododecanoyl-acp  (cytosol)
   Genes: DAAHT2_RS08620 and DAAHT2_RS05710 and DAAHT2_RS06575 and DAAHT2_RS11795

16. Tetradecanoyl-[acyl-carrier protein]:malonyl-[acyl-carrier-protein] C-acyltransferase (decarboxylating), EC 2.3.1.179, 2.3.1.180, 2.3.1.41
   Myristoyl-ACP + Malonyl-acyl-carrierprotein- → CO2 + 3-oxohexadecanoyl-acp + ACP  (cytosol)
   Genes: DAAHT2_RS05780 and DAAHT2_RS05720 and DAAHT2_RS06595 and DAAHT2_RS05675 and DAAHT2_RS05790 and DAAHT2_RS06565

17. (3R)-3-Hydroxypalmitoyl-[acyl-carrier-protein]:NADP+ oxidoreductase, EC 1.1.1.100, 2.3.1.85, 2.3.1.86
   NADP + R-3-hydroxypalmitoyl-acyl-carrierprotein- ⇌ NADPH + 3-oxohexadecanoyl-acp  (cytosol)
   Genes: DAAHT2_RS08620 and DAAHT2_RS05710 and DAAHT2_RS06575 and DAAHT2_RS11795

18. Octanoyl-[acyl-carrier protein]:malonyl-[acyl-carrier-protein] C-acyltransferase (decarboxylating), EC 2.3.1.179, 2.3.1.180, 2.3.1.41
   Octanoyl-ACP + Malonyl-acyl-carrierprotein- → CO2 + 3-oxodecanoyl-acp + ACP  (cytosol)
   Genes: DAAHT2_RS05780 and DAAHT2_RS05720 and DAAHT2_RS06595 and DAAHT2_RS05675 and DAAHT2_RS06565 and DAAHT2_RS05790

19. (3R)-3-Hydroxydecanoyl-[acyl-carrier-protein]:NADP+ oxidoreductase, EC 1.1.1.100, 2.3.1.85, 2.3.1.86
   NADP + (R)-3-Hydroxydecanoyl-[acyl-carrier protein] ⇌ NADPH + H+ + 3-oxodecanoyl-acp  (cytosol)
   Genes: DAAHT2_RS08620 and DAAHT2_RS05710 and DAAHT2_RS11795 and DAAHT2_RS06575

20. fatty-acid--CoA ligase (hexadecenoate), peroxisomal
   ATP + CoA + hexadecenoate ⇌ PPi + AMP + Hexadecenoyl-CoA  (cytosol)
   Genes: DAAHT2_RS10865 and DAAHT2_RS08925

21. Palmitate:CoA ligase (AMP-forming), EC 6.2.1.3
   ATP + CoA + Palmitate → PPi + AMP + H+ + Palmitoyl-CoA  (cytosol)
   Genes: DAAHT2_RS10865 and DAAHT2_RS08925

22. Myristicoyl-CoA desaturase (n-C14:0CoA -> n-C14:1CoA)
   2 H2O + NADP + Tetradecenoyl-CoA → NADPH + O2 + 2 H+ + Myristoyl-CoA  (cytosol)